Nucleotide salvage pathway in Staphylococcus aureus subsp aureus CIGC348
Subsystem of AGORA2 Staphylococcus aureus subsp aureus CIGC348, a genome-scale metabolic model of Staphylococcus aureus subsp aureus CIGC348, version 2.01. It holds 4 reactions and 4 genes.

reaction | equation | compartment | EC | gene rule | PMID
Adenine Phosphoribosyltransferase | Adenine + 5-Phospho-alpha-D-ribose 1-diphosphate -> AMP + Diphosphate | cytosol | 2.4.2.7, 2.4.2.8 | DH48_RS10935 | -
Guanine Phosphoribosyltransferase | Guanine + 5-Phospho-alpha-D-ribose 1-diphosphate -> GMP + Diphosphate | cytosol | 2.4.2.22, 2.4.2.7, 2.4.2.8 | DH48_RS09735 | -
Hypoxanthine Phosphoribosyltransferase (Hypoxanthine) | Hypoxanthine + 5-Phospho-alpha-D-ribose 1-diphosphate -> IMP + Diphosphate | cytosol | 2.4.2.8 | DH48_RS09735 | -
uracil phosphoribosyltransferase | 5-Phospho-alpha-D-ribose 1-diphosphate + uracil -> Diphosphate + UMP | cytosol | 2.4.2.9 | (DH48_RS14360 or DH48_RS17720) and DH48_RS14360 | -